One subsystem of kegg_model (ArnaudBelcour/kegg2bipartitegraph), a genome-scale metabolic model of an organism or community that the file does not name: 3 reactions and 24 genes.

1. L-phenylalanine:2-oxoglutarate aminotransferase
   L-Phenylalanine + 2-Oxoglutarate -> Phenylpyruvate + L-Glutamate  (cytosol)
   Genes: K00811 or K00812 or K00813 or K00815 or K00817 or K00832 or K00838 or K05821 or K11358 or K14454 or K14455 or K15849

2. chorismate pyruvatemutase
   Chorismate -> Prephenate  (cytosol)
   Genes: K01850 or K04092 or K04093 or K04516 or K06208 or K06209 or K13853 or K14170 or K14187

3. prephenate hydro-lyase (decarboxylating; phenylpyruvate-forming)
   Prephenate -> Phenylpyruvate + H2O + CO2  (cytosol)
   Genes: K01713 or K04518 or K05359 or K14170

Subsystem: Phenylalanine biosynthesis, chorismate => phenylpyruvate => phenylalanine